flavin biosynthesis I (bacteria and plants) in an organism or community that the file does not name
Subsystem of GCA_013009555.1 (dienerlab/2026_strain_course), a genome-scale metabolic model of an organism or community that the file does not name. It holds 7 reactions and 4 genes.

- 3 H2O + GTP → 3 H+ + PPi + Formate + 2,5-Diamino-6-(5'-phosphoribosylamino)-4-pyrimidineone in the cytosol. GTP 7,8-8,9-dihydrolase (diphosphate-forming) (EC 3.5.4.25), encoded by CP046176_1_3381. KEGG R00425; MetaNetX MNXR100455.
- H+ + H2O + 2,5-Diamino-6-(5'-phosphoribosylamino)-4-pyrimidineone → NH3 + 5-Amino-6--5-phosphoribosylaminouracil in the cytosol. 2,5-Diamino-6-hydroxy-4-(5-phosphoribosylamino)-pyrimidine 2-aminohydrolase (EC 3.5.4.26), encoded by CP046176_1_4125. KEGG R03459; MetaNetX MNXR97435.
- NADP + 5-Amino-6--5-phosphoribitylaminouracil ⇌ H+ + NADPH + 5-Amino-6--5-phosphoribosylaminouracil in the cytosol. 5-amino-6-(5-phosphoribitylamino)uracil:NADP+ 1'-oxidoreductase (EC 1.1.1.193), encoded by CP046176_1_4125. KEGG R03458; MetaNetX MNXR95898.
- D-Ribulose5-phosphate → H+ + Formate + 3-4-dihydroxy-2-butanone4-phosphate in the cytosol. D-ribulose 5-phosphate formate-lyase (L-3,4-dihydroxybutan-2-one 4-phosphate-forming) (EC 4.1.99.12), encoded by CP046176_1_3381. KEGG R07281; MetaNetX MNXR97178.
- 4--1-D-Ribitylamino-5-aminouracil + 3-4-dihydroxy-2-butanone4-phosphate ⇌ H+ + 2 H2O + Phosphate + 6-7-Dimethyl-8--1-D-ribityllumazine in the cytosol. 5-amino-6-(D-ribitylamino)uracil butanedionetransferase (EC 2.5.1.78), encoded by CP046176_1_1452. KEGG R04457; MetaNetX MNXR97501.
- H+ + H2O + 2,5-diamino-6-ribitylamino-4(3H)-pyrimidinone 5'-phosphate → NH3 + 5-Amino-6--5-phosphoribitylaminouracil in the cytosol. 2,5-diamino-6-ribitylamino-4(3H)-pyrimidinone 5'-phosphate deaminase (EC 3.5.4.26), encoded by CP046176_1_4125. KEGG R09377; MetaNetX MNXR112805.
- H2O + 5-Amino-6--5-phosphoribitylaminouracil → Phosphate + 4--1-D-Ribitylamino-5-aminouracil in the cytosol. pyrimidine phosphatase (EC 3.1.3.104), encoded by CP046176_1_2172. KEGG R07280; MetaNetX MNXR96145.